1965593.0 (lanl/friendlyNets): Ubiquinone and other terpenoid-quinone biosynthesis
Organism: Gordonibacter sp. An232A
12 reactions and 9 genes.
The model file names no subsystems; reactions are grouped by the subsystem or pathway that their identifiers have in BiGG, VMH, KEGG or MetaCyc, so a group may be only a fragment of its pathway.

- 2-Oxoglutarate + L-Tyrosine <-> L-Glutamate + p-hydroxyphenylpyruvate in the cytosol. L-Tyrosine:2-oxoglutarate aminotransferase (EC 2.6.1.1, 2.6.1.5, 2.6.1.57), encoded by WP_114599959.1 or WP_114599959.1 or WP_114600575.1 or WP_114599959.1 or WP_114600811.1.
- Chorismate <-> Isochorismate in the cytosol. Chorismate hydroxymutase (EC 5.4.4.2, 5.4.99.6), encoded by WP_114599805.1 or WP_114599805.1.
- 2-Oxoglutarate + H+ + Isochorismate -> CO2 + 2-Succinyl-5-enolpyruvyl-6-hydroxy-3-cyclohexene-1-carboxylate in the cytosol. 2-succinyl-5-enolpyruvyl-6-hydroxy-3-cyclohexene-1-carboxylate synthase (EC 2.2.1.9), encoded by WP_114599806.1.
- 2-Succinyl-5-enolpyruvyl-6-hydroxy-3-cyclohexene-1-carboxylate -> SHCHC + Pyruvate in the cytosol. 2-succinyl-6-hydroxy-2,4-cyclohexadiene-1-carboxylate synthase (EC 4.2.99.20), encoded by WP_114599807.1.
- SHCHC -> H2O + Succinylbenzoate in the cytosol. (1R,6R)-6-hydroxy-2-succinylcyclohexa-2,4-diene-1-carboxylate hydrolyase (2-succinylbenzoate-forming) (EC 4.2.1.113), encoded by WP_114599811.1.
- Succinylbenzoate + ATP + CoA -> PPi + AMP + H+ + Succinylbenzoyl-CoA in the cytosol. O-Succinylbenzoate:CoA ligase (AMP-forming) (EC 6.2.1.26), encoded by WP_114599811.1.
- H+ + Succinylbenzoyl-CoA -> 1,4-Dihydroxy-2-naphthoyl-CoA + H2O in the cytosol. 4-(2-carboxyphenyl)-4-oxobutanoyl-CoA dehydratase (cyclizing) (EC 4.1.3.36), encoded by WP_114599810.1.
- Chorismate -> 4-Hydroxybenzoate + Pyruvate in the cytosol. chorismate pyruvate-lyase (4-hydroxybenzoate-forming) (EC 4.1.3.40), no gene assigned.
- 4-Hydroxybenzoate + Farnesylfarnesylgeraniol -> 3-Octaprenyl-4-hydroxybenzoate + PPi + H+ in the cytosol. all-trans-octaprenyl-diphosphate:4-hydroxybenzoate 3-octaprenyltransferase (EC 2.5.1.-, 2.5.1.39), no gene assigned.
- 2-Octaprenyl-6-methoxyphenol + NADPH + O2 -> H2O + NADP + H+ + 2-Octaprenyl-6-methoxy-1,4-benzoquinone in the cytosol. rxn03396 (EC 1.14.13.-), no gene assigned.
- 2-Octaprenyl-6-methoxy-1,4-benzoquinone + S-Adenosyl-L-methionine -> S-Adenosyl-homocysteine + 2-Octaprenyl-3-methyl-6-methoxy-1,4-benzoquinone + H+ in the cytosol. rxn03397_c0 (EC 2.1.1.201), encoded by WP_114600033.1.
- NADPH + O2 + H+ + 2-Octaprenyl-3-methyl-6-methoxy-1,4-benzoquinone -> 2-Octaprenyl-3-methyl-5-hydroxy-6-methoxy-1,4-benzoquinone + H2O + NADP in the cytosol. 2-Octaprenyl-3-methyl-6-methoxy-1,4-benzoquinone ,NADPH2:oxygen oxidoreductase (EC 1.14.13.-), no gene assigned.

Genes: WP_114600033.1, WP_114599807.1, WP_114599959.1, WP_114600575.1, WP_114600811.1, WP_114599806.1, WP_114599810.1, WP_114599811.1, WP_114599805.1